Aminosugars metabolism in Saccharomyces cerevisiae S288C
Subsystem of iFF708 (Sophlechim/Modelagem-in-silico-de-plataformas-microbianas-em-escala-gen-mica), a genome-scale metabolic model of Saccharomyces cerevisiae S288C. It holds 4 reactions and 4 genes.

1. (DL)-glycerol-3-phosphatase 2, EC 3.1.3.-
   sn-glycerol 3-phosphate_C3H9O6P => glycerol_C3H8O3 + phosphate_H3O4P  (cytosol)
   Genes: GPP2

2. (DL)-glycerol-3-phosphatase 1, EC 3.1.3.-
   sn-glycerol 3-phosphate_C3H9O6P => glycerol_C3H8O3 + phosphate_H3O4P  (cytosol)
   Genes: GPP1

3. Chitin deacetylase 2, EC 3.5.1.41
   chitin => acetate_C2H4O2 + chitosan  (cytosol)
   Genes: CDA2

4. Chitin deacetylase 1, EC 3.5.1.41
   chitin => acetate_C2H4O2 + chitosan  (cytosol)
   Genes: CDA1

Genes: GPP2, GPP1, CDA2, CDA1